Arginine and proline metabolism in Streptococcus pneumoniae PNI0153
Subsystem of AGORA2 Streptococcus pneumoniae PNI0153, a genome-scale metabolic model of Streptococcus pneumoniae PNI0153, version 2.01. It holds 14 reactions and 10 genes.

reaction | equation | compartment | EC | gene rule | PMID
5DOAN: 5-deoxyadenosine nuclosidase | 5-Deoxyadenosine + H2O → 5-deoxyribose + Adenine | cytosol | - | - | -
ADMDC: Adenosylmethionine Decarboxylase | S-Adenosyl-L-methionine + H+ → S-Adenosylmethioninamine + CO2 | cytosol | 4.1.1.50 | - | -
ARGDA: Arginine deiminase | L-arginine + H2O → L-citrulline + Ammonium | cytosol | 3.5.3.6 | PNI0153_RS06775 | -
ARGDC: arginine decarboxylase | L-arginine + H+ → agmatinium(2+) + CO2 | cytosol | 4.1.1.19 | PNI0153_RS03540 | -
AGMD: Agmantine deiminase | agmatinium(2+) + H2O → N-Carbamoylputrescine + Ammonium | cytosol | 3.5.3.12 | PNI0153_RS03510 | -
CBMKr: Carbamate kinase | ATP + CO2 + Ammonium ⇌ ADP + Carbamoyl phosphate + 2 H+ | cytosol | 2.7.2.2 | PNI0153_RS06785 | -
EHGLAT: L-Erythro-4-Hydroxyglutamate:2-Oxoglutarate Aminotransferase | 2-Oxoglutarate + erythro-4-hydroxy-L-glutamate(1-) → 4-hydroxy-2-oxoglutarate(2-) + L-glutamate | cytosol | 2.6.1.1 | PNI0153_RS07970 | -
DDPGA: 2-dehydro-3-deoxy-phosphogluconate aldolase | 4-hydroxy-2-oxoglutarate(2-) ⇌ glyoxylate + Pyruvate | cytosol | 4.1.2.14 | PNI0153_RS12880 and PNI0153_RS12880 | -
GLU5K: glutamate 5-kinase | ATP + L-glutamate → ADP + L-Glutamate 5-phosphate | cytosol | 2.7.2.11 | 1159094.3.73.peg | -
G5SDr: Glutamate-5-semialdehyde dehydrogenase, reversible | L-Glutamate 5-phosphate + H+ + NADPH ⇌ L-Glutamate 5-semialdehyde + NADP+ + phosphate | cytosol | 1.2.1.41 | 1159094.3.72.peg | -
MTAN: methylthioadenosine nucleosidase | 5-Methylthioadenosine + H2O → 5-Methylthio-D-ribose + Adenine | cytosol | 3.2.2.16 | PNI0153_RS03155 and PNI0153_RS03155 | -
ORNTA: ornithine transaminase | 2-Oxoglutarate + Ornithine → L-Glutamate 5-semialdehyde + L-glutamate | cytosol | 2.6.1.13 | - | -
P5CRyr: L-ProlineNADP+ 5-oxidoreductase | NADP+ + L-proline ⇌ 1-Pyrroline-5-carboxylate + 2 H+ + NADPH | cytosol | 1.5.1.2 | PNI0153_RS03450 | -
PRO1x: L-ProlineNAD+ 5-Oxidoreductase | NAD+ + L-proline → 1-Pyrroline-5-carboxylate + 2 H+ + NADH | cytosol | 1.5.1.2, 1.5.99.8 | PNI0153_RS03450 | -